One subsystem of iCN718 strain model 470.2671, a genome-scale metabolic model of Acinetobacter baumannii strain 470.2671: 13 reactions and 15 genes.

1. HCO3 equilibration reaction, EC 4.2.1.1
   CO2 + H2O → H+ + Bicarbonate  (cytosol)
   Genes: ABAYE0262 or ABAYE2809

2. Nitrate reductase (Menaquinol-8)
   2 H+ [cytosol] + Menaquinol 8 [cytosol] + Nitrate [cytosol] → H2O [cytosol] + 2 H+ [extracellular space] + Menaquinone 8 [cytosol] + Nitrite [cytosol]
   Genes: ABAYE1546

3. Nitrite Reductase (NADH), EC 1.7.1.15, 1.7.1.4
   5 H+ + 3 Nicotinamide adenine dinucleotide - reduced + Nitrite → 2 H2O + 3 Nicotinamide adenine dinucleotide + Ammonium  (cytosol)
   Genes: ABAYE1544

4. Nitrite Reductase (NADPH), EC 1.7.1.4
   5 H+ + 3 Nicotinamide adenine dinucleotide phosphate - reduced + Nitrite → 2 H2O + 3 Nicotinamide adenine dinucleotide phosphate + Ammonium  (cytosol)
   Genes: ABAYE1544

5. 2-nitropropane dioxygenase, EC 1.13.11.32, 1.13.12.16
   2 2-Nitropropane + O2 ⇌ 2 Acetone + 2 H+ + 2 Nitrite  (cytosol)
   Genes: ABAYE0966 or ABAYE2310

6. L-aspartase, EC 4.3.1.1
   L-Aspartate ⇌ Fumarate + Ammonium  (cytosol)
   Genes: aspA [ABAYE1921]

7. D-Amino acid dehydrogenase, EC 1.4.99.1
   D-Alanine + Flavin adenine dinucleotide oxidized + H2O ⇌ Flavin adenine dinucleotide reduced + Ammonium + Pyruvate  (cytosol)
   Genes: ABAYE1567 or ABAYE3774

8. ANDO1
   Anthranilate + Nicotinamide adenine dinucleotide - reduced + O2 → Catechol + CO2 + Nicotinamide adenine dinucleotide + Ammonia  (cytosol)
   Genes: ABAYE1896 and ABAYE1897

9. ANDO2
   Anthranilate + Nicotinamide adenine dinucleotide phosphate - reduced + O2 → Catechol + CO2 + Nicotinamide adenine dinucleotide phosphate + Ammonia  (cytosol)
   Genes: ABAYE1896 and ABAYE1897

10. Glutamate synthase (NADPH), EC 1.4.1.13
   2-Oxoglutarate + L-Glutamine + H+ + Nicotinamide adenine dinucleotide phosphate - reduced ⇌ 2 L-Glutamate + Nicotinamide adenine dinucleotide phosphate  (cytosol)
   Genes: ABAYE0298 and ABAYE0299

11. Glutamate synthase  NADH2, EC 1.4.1.14
   2-Oxoglutarate + L-Glutamine + H+ + Nicotinamide adenine dinucleotide - reduced ⇌ 2 L-Glutamate + Nicotinamide adenine dinucleotide  (cytosol)
   Genes: ABAYE0298 and ABAYE0299

12. Glutamate dehydrogenase (NAD), EC 1.4.1.2, 1.4.1.3, 1.4.1.4
   L-Glutamate + H2O + Nicotinamide adenine dinucleotide ⇌ 2-Oxoglutarate + 2 H+ + Nicotinamide adenine dinucleotide - reduced + Ammonia  (cytosol)
   Genes: ABAYE0351 or ABAYE2764

13. Glutamate dehydrogenase (NADP), EC 1.4.1.13, 1.4.1.3, 1.4.1.4
   L-Glutamate + H2O + Nicotinamide adenine dinucleotide phosphate ⇌ 2-Oxoglutarate + H+ + Nicotinamide adenine dinucleotide phosphate - reduced + Ammonium  (cytosol)
   Genes: ABAYE0351 or ABAYE2764

Genes: ABAYE0262, ABAYE2809, ABAYE1546, ABAYE1544, aspA, ABAYE0966, ABAYE2310, ABAYE0298, ABAYE0299, ABAYE0351, ABAYE2764, ABAYE1567, ABAYE3774, ABAYE1896, ABAYE1897

Subsystem: Nitrogen metabolism